Path2Models BMID000000142704: Synthesis and degradation of ketone bodies
Organism: Streptococcus suis (strain GZ1)
2 reactions and 2 genes.
The model assigns no subsystems; reactions are grouped by the KEGG pathway of their KEGG reaction, so a group may be only a fragment of its pathway. Arrows are two-way because the pipeline did not curate directions.

1. acetyl-CoA:acetoacetyl-CoA C-acetyltransferase (thioester-hydrolysing, carboxymethyl-forming), EC 2.3.3.10, 4.1.3.5
   H(+) + CoA + (3S)-3-hydroxy-3-methylglutaryl-CoA(5-) <=> acetoacetyl-CoA(4-) + H2O + acetyl-CoA(4-)  (intracellular)
   Genes: SSGZ1_1473

2. Acetyl-CoA:acetyl-CoA C-acetyltransferase, EC 2.3.1.16, 2.3.1.9
   CoA + acetoacetyl-CoA(4-) <=> 2 acetyl-CoA(4-)  (intracellular)
   Genes: SSGZ1_1472